One subsystem of 729.347 (emmamglass/Bacterial_Pathogens_GENRE_Database), a genome-scale metabolic model of Parahaemophilus parainfluenzae: 28 reactions and 32 genes.
The model file names no subsystems; reactions are grouped by the subsystem or pathway that their identifiers have in BiGG, VMH, KEGG or MetaCyc, so a group may be only a fragment of its pathway.
The model names genes by KEGG entries, such as hpr:PARA_04760. These are probably homologs, not this organism's own genes.

1. 2-Phospho-D-glycerate 2,3-phosphomutase, EC 5.4.2.1, 5.4.2.11, 5.4.2.12
   3-Phosphoglycerate <-> 2-Phospho-D-glycerate  (cytosol)
   Genes: hpr:PARA_04760 or keb:GXN75_14215

2. 14-3-2-protein, EC 4.2.1.11
   2-Phospho-D-glycerate <-> H2O + Phosphoenolpyruvate  (cytosol)
   Genes: aseg:NCTC10977_00296

3. ATP:pyruvate 2-O-phosphotransferase, EC 2.7.1.40
   ADP + Phosphoenolpyruvate + H+ <-> ATP + Pyruvate  (cytosol)
   Genes: hpr:PARA_15110

4. pyruvate synthase, EC 1.2.7.-, 1.2.7.1
   CoA + Pyruvate + 2 Oxidizedferredoxin <-> CO2 + Acetyl-CoA + H+ + 2 Reducedferredoxin  (cytosol)
   Genes: abri:DFR85_13875 or thb:N186_03215

5. DIHYDLIPACETRANS-RXN, EC 2.3.1.12
   Acetyl-CoA + Dihydrolipoamide <-> S-Acetyldihydrolipoamide + CoA  (cytosol)
   Genes: hpr:PARA_19370

6. 2-(alpha-Hydroxyethyl)thiamine diphosphate:lipoamide, EC 1.2.4.1
   Lipoamide + 2-Hydroxyethyl-ThPP <-> TPP + S-Acetyldihydrolipoamide  (cytosol)
   Genes: hpit:NCTC13334_01348

7. pyruvate dehydrogenase E1 component alpha subunit, EC 1.2.4.1, 2.2.1.6, 4.1.1.1
   Pyruvate + TPP + H+ -> 2-Hydroxyethyl-ThPP + CO2  (cytosol)
   Genes: hpit:NCTC13334_01348 or hpr:PARA_05670 or hpr:PARA_14620 or hpr:PARA_14610 or hpr:PARA_05680

8. ATP:oxaloacetate carboxy-lyase (transphosphorylating), EC 4.1.1.49
   ATP + Oxaloacetate <-> ADP + CO2 + Phosphoenolpyruvate  (cytosol)
   Genes: hpr:PARA_03730

9. Aldose 1-epimerase, EC 5.1.3.3
   D-Glucose <-> beta-D-Glucose  (cytosol)
   Genes: hpr:PARA_11210

10. Glucokinase, EC 2.7.1.1, 2.7.1.2
   ATP + beta-D-Glucose <-> ADP + H+ + beta-D-Glucose 6-phosphate  (cytosol)
   Genes: jag:GJA_2998

11. Glucose-6-Phosphate Isomerase, EC 5.1.3.15, 5.3.1.9
   D-glucose-6-phosphate <-> beta-D-Glucose 6-phosphate  (cytosol)
   Genes: hpr:PARA_15140 or xhy:FZ025_07170

12. Glucose-6-Phosphate Isomerase, EC 5.3.1.9
   beta-D-Glucose 6-phosphate <-> D-fructose-6-phosphate  (cytosol)
   Genes: hpr:PARA_15140

13. Alpha-D-Glucose-1-Phosphate Phosphohydrolase, EC 3.1.3.10
   H2O + Glucose-1-phosphate -> Phosphate + ALPHA-D-GLUCOSE  (cytosol)
   Genes: hhz:NCTC10839_00224

14. Protein-N(pai)-phosphohistidine:sugar N(pai)-phosphotransferase, EC 2.7.1.69
   Protein N-pros-phosphohistidine + ALPHA-D-GLUCOSE <-> Protein histidine + 6-O-phosphonato-alpha-D-glucopyranose  (cytosol)
   Genes: hpr:PARA_11360 or hpr:PARA_19860

15. Protein-N(pai)-phosphohistidine:sugar N(pai)-phosphotransferase, EC 2.7.1.69
   Salicin + Protein N-pros-phosphohistidine <-> Salicin-6P + Protein histidine  (cytosol)
   Genes: hpr:PARA_19860

16. Protein-N(pai)-phosphohistidine:sugar N(pai)-phosphotransferase, EC 2.7.1.69
   Ursin + Protein N-pros-phosphohistidine <-> Arbutin-6P + Protein histidine  (cytosol)
   Genes: hpr:PARA_19860

17. RXN-6182, EC 5.3.1.9
   6-O-phosphonato-alpha-D-glucopyranose <-> 6-O-phosphonato-beta-D-fructofuranose  (cytosol)
   Genes: hpr:PARA_15140

18. D-fructose 1,6-diphosphatase, EC 3.1.3.11
   1,6-di-O-phosphonato-beta-D-fructofuranose + H2O <-> 6-O-phosphonato-beta-D-fructofuranose + Phosphate  (cytosol)
   Genes: hpr:PARA_18310 or hpr:PARA_05880

19. 6-phosphofructokinase, EC 2.7.1.11
   ATP + 6-O-phosphonato-beta-D-fructofuranose <-> ADP + H+ + 1,6-di-O-phosphonato-beta-D-fructofuranose  (cytosol)
   Genes: hpr:PARA_09800

20. 1,6-Diphosphofructose aldolase, EC 4.1.2.13
   1,6-di-O-phosphonato-beta-D-fructofuranose <-> Glycerone-phosphate + Glyceraldehyde3-phosphate  (cytosol)
   Genes: hpr:PARA_08440

21. Triosephosphate Isomerase, EC 5.3.1.1
   Glyceraldehyde3-phosphate <-> Glycerone-phosphate  (cytosol)
   Genes: avt:NCTC3438_00295

22. 3-phosphoglyceraldehyde dehydrogenase, EC 1.2.1.12, 1.2.1.59
   NAD + Phosphate + Glyceraldehyde3-phosphate <-> NADH + H+ + 1,3-Bisphospho-D-glycerate  (cytosol)
   Genes: hpr:PARA_00010

23. 3-PGK, EC 2.7.2.3
   ATP + 3-Phosphoglycerate <-> ADP + 1,3-Bisphospho-D-glycerate  (cytosol)
   Genes: hpr:PARA_08450 or dsd:GD606_04755

24. ATP:alpha-D-glucose 6-phosphotransferase, EC 2.7.1.1, 2.7.1.2
   ATP + ALPHA-D-GLUCOSE <-> ADP + H+ + 6-O-phosphonato-alpha-D-glucopyranose  (cytosol)
   Genes: jag:GJA_2998

25. Enzyme N6-(Dihydrolipoyl)Lysine:Nad+ Oxidoreductase; Dihydrolipoyl Dehydrogenase, EC 1.8.1.4
   NAD + Dihydrolipoamide-E <-> NADH + H+ + Enzyme N6-(lipoyl)lysine  (cytosol)
   Genes: hpaa:E5Q53_01155

26. ALCOHOL-DEHYDROG-RXN, EC 1.1.1.1, 1.1.1.71
   Ethanol + NAD <-> NADH + H+ + Acetaldehyde  (cytosol)
   Genes: hpaa:E5Q53_10180

27. Aldehyde Dehydrogenase, Putative (Aldh), EC 1.2.1.3, 1.2.1.5
   H2O + NAD + Acetaldehyde <-> NADH + Acetate + 2 H+  (cytosol)
   Genes: aseg:NCTC10977_01488

28. Phosphoglucomutase, EC 5.4.2.2, 5.4.2.5
   Glucose-1-phosphate <-> D-glucose-6-phosphate  (cytosol)
   Genes: salx:SALLE_v1c03860

Subsystem: Glycolysis / Gluconeogenesis